De Novo Triacylglycerol Biosynthesis TG(14:0/20:5(5Z,8Z,11Z,14Z,17Z)/24:1(15Z)) (SMP0016856, PW017731)

Organism: Homo sapiens
Category: Metabolic

Description
A triglyceride (TG, triacylglycerol, TAG, or triacylglyceride) is an ester derived from glycerol and three fatty acids. Triglycerides are the main constituents of body fat in humans and other animals, as well as vegetable fat. They are also present in the blood to enable the bidirectional transference of adipose fat and blood glucose from the liver, and are a major component of human skin oils. (Wikipedia) De novo biosynthesis of triglycerides is also known as the phosphatidic acid pathway, and it is mainly associated with the liver and adipose tissue. All membrane-localized enzymes are coloured dark green in the image. First, dihydroxyacetone phosphate (or glycerone phosphate) from glycolysis is used by the cytosolic enzyme glycerol-3-phosphate dehydrogenase [NAD(+)] to synthesize sn-glycerol 3-phosphate. Second, the mitochondrial outer membrane enzyme glycerol-3-phosphate acyltransferase esterifies an acyl-group to the sn-1 position of sn-glycerol 3-phosphate to form 1-acyl-sn-glycerol 3-phosphate (lysophosphatidic acid or LPA). The next three steps are localized to the endoplasmic reticulum membrane. The enzyme 1-acyl-sn-glycerol-3-phosphate acyltransferase converts LPA into phosphatidic acid (1,2-diacyl-sn-glycerol 3-phosphate) by esterifying an acyl-group to the sn-2 position of the glycerol backbone. Next, magnesium-dependent phosphatidate phosphatase catalyzes the conversion of phosphatidic acid into diacylglycerol. Last, the enzyme diacylglycerol O-acyltransferase synthesizes triacylglycerol from diacylglycerol and a fatty acyl-CoA.

Proteins
Glycerol-3-phosphate acyltransferase 1, mitochondrial (GPAM, Q9HCL2); Glycerol-3-phosphate dehydrogenase [NAD(+)], cytoplasmic (GPD1, P21695); 1-acyl-sn-glycerol-3-phosphate acyltransferase alpha (AGPAT1, Q99943); Diacylglycerol O-acyltransferase 1 (DGAT1, O75907); Phosphatidate phosphatase LPIN1 (LPIN1, Q14693)

Metabolites
Coenzyme A; DG(14:0/20:5(5Z,8Z,11Z,14Z,17Z)/0:0); Dihydroxyacetone phosphate; Eicosapentaenoyl-CoA; Glycerol 3-phosphate; Hydrogen Ion; LPA(14:0/0:0); NAD; NADH; Nervonoyl-CoA; PA(14:0/20:5(5Z,8Z,11Z,14Z,17Z)); Phosphate; TG(14:0/20:5(5Z,8Z,11Z,14Z,17Z)/24:1(15Z)); Tetradecanoyl-CoA; Water

Reactions
1. NADH + Dihydroxyacetone phosphate + Hydrogen Ion => NAD + Glycerol 3-phosphate; enzyme: Glycerol-3-phosphate dehydrogenase [NAD(+)], cytoplasmic (GPD1)
2. Tetradecanoyl-CoA + Glycerol 3-phosphate => Coenzyme A + LPA(14:0/0:0); enzyme: Glycerol-3-phosphate acyltransferase 1, mitochondrial (GPAM)
3. Eicosapentaenoyl-CoA + LPA(14:0/0:0) => Coenzyme A + PA(14:0/20:5(5Z,8Z,11Z,14Z,17Z)); enzyme: 1-acyl-sn-glycerol-3-phosphate acyltransferase alpha (AGPAT1)
4. Water + PA(14:0/20:5(5Z,8Z,11Z,14Z,17Z)) => DG(14:0/20:5(5Z,8Z,11Z,14Z,17Z)/0:0) + Phosphate; enzyme: Phosphatidate phosphatase LPIN1 (LPIN1)
5. Nervonoyl-CoA + DG(14:0/20:5(5Z,8Z,11Z,14Z,17Z)/0:0) => Coenzyme A + TG(14:0/20:5(5Z,8Z,11Z,14Z,17Z)/24:1(15Z)); enzyme: Diacylglycerol O-acyltransferase 1 (DGAT1)

Linked pathways
Glycolysis via Dihydroxyacetone phosphate

References
PMID 18238778, PMID 21873652, PMID 16214399, PMID 8944226, PMID 24549054, PMID 7772607, PMID 14702039, PMID 17974005